L-methionine biosynthesis II (plants) in Prevotella sp.
Subsystem of Prevotella_sp._TF2-5_[PrespTF25_FD]-draft (thh32/MiMiC2), a genome-scale metabolic model of Prevotella sp.. It holds 20 reactions and 7 genes.

reaction | equation | compartment | EC | gene rule | PMID
L-Cystine L-Cysteine-lyase (deaminating) | H2O + L-Cystine <-> NH3 + Pyruvate + Thiocysteine | cytosol | 4.4.1.13, 4.4.1.6, 4.4.1.8 | scaffold00001_79848_81122 or scaffold00002_352820_351654 or scaffold00005_28513_29670 or scaffold00007_96208_97494 | -
O3-Acetyl-L-serine acetate-lyase (adding hydrogen sulfide) | O-Acetyl-L-serine + H2S2O3 <-> H+ + Acetate + S-sulfocysteine | cytosol | 2.5.1.48 | scaffold00001_79917_81113 or scaffold00007_96208_97485 | -
O-Acetyl-L-homoserine succinate-lyase (adding cysteine) | O-Acetyl-L-homoserine + L-Cysteine <-> H+ + Acetate + Cystathionine | cytosol | 2.5.1.48 | scaffold00001_79917_81113 or scaffold00007_96208_97485 | -
O-Acetylhomoserine succinate-lyase (adding cysteine) | Selenocysteine + O-Acetylhomoserine <-> H+ + Acetate + Selenocystathionine | cytosol | 2.5.1.48 | scaffold00001_79917_81113 or scaffold00007_96208_97485 | -
Selenocystathionine L-homocysteine-lyase (deaminating) | H2O + Selenocystathionine -> NH3 + Pyruvate + Selenohomocysteine | cytosol | 4.4.1.13, 4.4.1.6, 4.4.1.8 | scaffold00002_352820_351654 or scaffold00005_28513_29670 | -
5-methyltetrahydropteroyltri-L-glutamate:L-selenohomocysteine Se-methyltransferase | 5-Methyltetrahydropteroyltri-L-glutamate + Selenohomocysteine <-> Tetrahydropteroyltri-L-glutamate + Selenomethionine | cytosol | 2.1.1.13 | scaffold00004_25890_23245 | -
O4-succinyl-L-homoserine:L-selenocysteine Se-(3-amino-3-carboxypropyl)transferase | Selenocysteine + O-Succinylhomoserine <-> H+ + Succinate + Selenocystathionine | cytosol | 2.5.1.48 | scaffold00001_79917_81113 or scaffold00007_96208_97485 | -
O-Succinyl-L-homoserine succinate-lyase (adding cysteine) | H+ + Succinate + Cystathionine <-> L-Cysteine + O-Succinyl-L-homoserine | cytosol | 2.5.1.48 | scaffold00001_79917_81113 or scaffold00007_96208_97485 | -
L-Cysteine hydrogen-sulfide-lyase (deaminating; pyruvate-forming) | H2O + L-Cysteine -> H+ + NH3 + Pyruvate + H2S | cytosol | 4.4.1.13, 4.4.1.6, 4.4.1.8 | scaffold00001_79848_81122 or scaffold00002_352820_351654 or scaffold00005_28513_29670 or scaffold00007_96208_97494 | -
O4-succinyl-L-homoserine:hydrogen sulfide S-(3-amino-3-carboxypropyl)transferase | H2S + O-Succinyl-L-homoserine <-> Succinate + Homocysteine | cytosol | 2.5.1.48 | scaffold00001_79917_81113 or scaffold00007_96208_97485 | -
O-succinylhomoserine lyase (methanethiol) | MTTL + O-Succinyl-L-homoserine <-> H+ + L-Methionine + Succinate | cytosol | 2.5.1.48 | scaffold00001_79917_81113 or scaffold00007_96208_97485 | -
O-Succinyl-L-homoserine succinate-lyase (adding cysteine) | L-Cysteine + O-Succinyl-L-homoserine <-> H+ + Succinate + (2R)-2-azaniumyl-4-{[(2R)-2-azaniumyl-2-carboxylatoethyl]sulfanyl}butanoate | cytosol | 2.5.1.48 | scaffold00001_79917_81113 or scaffold00007_96208_97485 | -
L-cystathionine L-homocysteine-lyase (deaminating; pyruvate-forming) | H2O + (2R)-2-azaniumyl-4-{[(2R)-2-azaniumyl-2-carboxylatoethyl]sulfanyl}butanoate -> NH3 + Pyruvate + Homocysteine | cytosol | 4.4.1.13, 4.4.1.6, 4.4.1.8 | scaffold00002_352820_351654 or scaffold00005_28513_29670 | -
5-Methyltetrahydropteroyltri-L-glutamate:L-homocysteine S-methyltransferase | Homocysteine + 5-Methyltetrahydropteroyltri-L-glutamate -> L-Methionine + Tetrahydropteroyltri-L-glutamate | cytosol | 2.1.1.14 | - | -
O-Succinyl-L-homoserine succinate-lyase (deaminating; 2-oxobutanoate-forming) | H2O + O-Succinyl-L-homoserine -> H+ + NH3 + 2-Oxobutyrate + Succinate | cytosol | 2.5.1.48 | scaffold00001_79917_81113 or scaffold00007_96208_97485 | -
O-phosphorylhomoserine:selenocysteine Se-(3-amino-3-carboxypropyl)transferase | Selenocysteine + O-Phosphorylhomoserine <-> H+ + Phosphate + Selenocystathionine | cytosol | 2.5.1.48 | scaffold00001_79917_81113 or scaffold00007_96208_97485 | -
Cystathionine L-homocysteine-lyase (deaminating) | H2O + Cystathionine -> NH3 + Pyruvate + Homocysteine | cytosol | 4.4.1.13, 4.4.1.6, 4.4.1.8 | scaffold00002_352820_351654 or scaffold00005_28513_29670 | -
S-Alkyl-L-cysteine alkylthiol-lyase (deaminating) | H+ + H2O + S-Alkyl-L-cysteine -> NH3 + Pyruvate + Alkyl thiol | cytosol | 4.4.1.13, 4.4.1.6, 4.4.1.8 | scaffold00002_352820_351654 or scaffold00005_28513_29670 | -
RS-CH2-CH(NH3+)COO- thiol-lyase (deaminating) | H+ + H2O + S-Aryl-L-cysteine -> NH3 + Pyruvate + RSH | cytosol | 4.4.1.13, 4.4.1.6, 4.4.1.8 | scaffold00002_352820_351654 or scaffold00005_28513_29670 | -
O-phosphorylhomoserine:selenocysteine Se-(3-amino-3-carboxypropyl)transferase | Selenocysteine + O-Phospho-L-homoserine -> Phosphate + Selenocystathionine | cytosol | 2.5.1.48 | scaffold00001_79917_81113 or scaffold00007_96208_97485 | -

Genes: scaffold00001_79848_81122, scaffold00002_352820_351654, scaffold00005_28513_29670, scaffold00007_96208_97494, scaffold00001_79917_81113, scaffold00007_96208_97485, scaffold00004_25890_23245